One subsystem of KBase model GCF_000011445.1, a genome-scale metabolic model of Mycoplasma mycoides subsp. mycoides SC str. PG1: 7 reactions and 2 genes.
The model file names no subsystems; reactions are grouped by the subsystem or pathway that their identifiers have in BiGG, VMH, KEGG or MetaCyc, so a group may be only a fragment of its pathway.

1. 5,6,7,8-tetrahydrobiopterin:NAD+ oxidoreductase, EC 1.5.1.34, 1.6.99.7
   NADH + H+ + Dihydrobiopterin <=> NAD + Tetrahydrobiopterin  (cytosol)
   Genes: MSC_0354

2. 5,6,7,8-tetrahydrobiopterin:NADP+ oxidoreductase, EC 1.5.1.34
   NADPH + H+ + Dihydrobiopterin <=> NADP + Tetrahydrobiopterin  (cytosol)
   Genes: MSC_0354

3. Tetrahydrofolate:L-glutamate gamma-ligase (ADP-forming), EC 6.3.2.17
   ATP + L-Glutamate + Tetrahydrofolate => ADP + Phosphate + H+ + THF-L-glutamate  (cytosol)
   Genes: MSC_0942

4. 2-Amino-4-hydroxy-6-(erythro-1,2,3-trihydroxypropyl) dihydropteridine triphosphate phosphohydrolase (alkaline optimum), EC 3.1.3.1
   3 H2O + 7,8-Dihydroneopterin 3'-triphosphate => 3 Phosphate + 3 H+ + Dihydroneopterin  (cytosol)

5. 2-amino-4-hydroxy-6-(D-erythro-1,2,3-trihydroxypropyl)-7,8-dihydropteridine glycolaldehyde-lyase, EC 4.1.2.25
   Dihydroneopterin => Glycolaldehyde + 6-hydroxymethyl dihydropterin  (cytosol)

6. 2-amino-4-hydroxy-6-hydroxymethyl-7,8-dihydropteridine:4-aminobenzoate 2-amino-4-hydroxydihydropteridine-6-methenyltransferase, EC 2.5.1.15
   ABEE + 6-hydroxymethyl dihydropterin => H2O + Dihydropteroate  (cytosol)

7. 7,8-dihydropteroate:L-glutamate ligase (ADP-forming), EC 6.3.2.12, 6.3.2.17
   ATP + L-Glutamate + Dihydropteroate => ADP + Phosphate + H+ + Dihydrofolate  (cytosol)
   Genes: MSC_0942

Subsystem: Folate biosynthesis